ecModel_batch (SysBioChalmers/EnzymeConstrained_humanModels): Vitamin E metabolism (part 1 of 4)
Organism: Homo sapiens
493 reactions and 55 genes.

- 13-carboxy-gamma-tocotrienol + ATP + CoA + 3 H+ + H2O + NAD+ + O2 -> 11-carboxy-gamma-tocotrienol + AMP + H2O2 + NADH + PPi + propanoyl-CoA in the mitochondria. HMR_6447, no gene assigned.
- 11-carboxy-gamma-tocotrienol + ATP + CoA + H+ + H2O + NAD+ + O2 -> pmet_HMR_6448 in the mitochondria. (arm), encoded by ACAA1 or HSD17B10 or HADHA or ACOX3 or ACOT7 or ACOT8 or DECR1 or ACOT2 or ECHS1 or SLC27A1 or HSD17B4 or BAAT or HADHB or HADH or SLC27A2 or SLC27A3 or AASDH or ACOX1 or ACSF2 or SLC27A4 or ACAA2 or ECI1 or ACSF3 or ACOT4 or ACOT1 or ECI2 or AMACR or DECR2.
- 1.8769e-05 prot_P09110 [extracellular] + pmet_HMR_6448 [mitochondria] -> 9-carboxy-gamma-tocotrienol [mitochondria] + acetyl-CoA [mitochondria] + AMP [mitochondria] + H2O2 [mitochondria] + NADH [mitochondria] + PPi [mitochondria]. (No1), encoded by ACAA1.
- 9-carboxy-gamma-tocotrienol + ATP + CoA + 3 H+ + H2O + NAD+ + O2 -> pmet_HMR_6450 in the mitochondria. (arm), encoded by ACAA1 or HSD17B10 or HADHA or ACOX3 or ACOT7 or ACOT8 or ACOT2 or ECHS1 or SLC27A1 or HSD17B4 or BAAT or HADHB or HADH or SLC27A2 or SLC27A3 or AASDH or ACOX1 or ACSF2 or SLC27A4 or ACAA2 or ACSF3 or ACOT4 or ACOT1 or AMACR.
- 1.8769e-05 prot_P09110 [extracellular] + pmet_HMR_6450 [mitochondria] -> 7-carboxy-gamma-tocotrienol [mitochondria] + AMP [mitochondria] + H2O2 [mitochondria] + NADH [mitochondria] + PPi [mitochondria] + propanoyl-CoA [mitochondria]. (No1), encoded by ACAA1.
- 7-carboxy-gamma-tocotrienol + ATP + CoA + 3 H+ + H2O + NAD+ + O2 -> pmet_HMR_6451 in the mitochondria. (arm), encoded by ACAA1 or HSD17B10 or HADHA or ACOX3 or ACOT7 or ACOT8 or DECR1 or ACOT2 or ECHS1 or SLC27A1 or HSD17B4 or BAAT or HADHB or HADH or SLC27A2 or SLC27A3 or AASDH or ACOX1 or ACSF2 or SLC27A4 or ACAA2 or ECI1 or ACSF3 or ACOT4 or ACOT1 or ECI2 or AMACR or DECR2.
- 1.8769e-05 prot_P09110 [extracellular] + pmet_HMR_6451 [mitochondria] -> 5-carboxy-gamma-chromanol [mitochondria] + acetyl-CoA [mitochondria] + AMP [mitochondria] + H2O2 [mitochondria] + NADH [mitochondria] + PPi [mitochondria]. (No1), encoded by ACAA1.
- 5-carboxy-gamma-chromanol + ATP + CoA + H+ + H2O + NAD+ + O2 -> pmet_HMR_6453 in the mitochondria. (arm), encoded by ACAA1 or HSD17B10 or HADHA or ACOX3 or ACOT7 or ACOT8 or ACOT2 or ECHS1 or SLC27A1 or HSD17B4 or BAAT or HADHB or HADH or SLC27A2 or SLC27A3 or AASDH or ACOX1 or ACSF2 or SLC27A4 or ACAA2 or ACSF3 or ACOT4 or ACOT1 or AMACR.
- 1.8769e-05 prot_P09110 [extracellular] + pmet_HMR_6453 [mitochondria] -> AMP [mitochondria] + gamma-carboxyethyl-hydroxychroman [mitochondria] + H2O2 [mitochondria] + NADH [mitochondria] + PPi [mitochondria] + propanoyl-CoA [mitochondria]. (No1), encoded by ACAA1.
- 1.5288e-07 prot_Q99714 [extracellular] + pmet_HMR_6453 [mitochondria] -> AMP [mitochondria] + gamma-carboxyethyl-hydroxychroman [mitochondria] + H2O2 [mitochondria] + NADH [mitochondria] + PPi [mitochondria] + propanoyl-CoA [mitochondria]. (No2), encoded by HSD17B10.
- 2.3837e-06 prot_P40939 [extracellular] + pmet_HMR_6453 [mitochondria] -> AMP [mitochondria] + gamma-carboxyethyl-hydroxychroman [mitochondria] + H2O2 [mitochondria] + NADH [mitochondria] + PPi [mitochondria] + propanoyl-CoA [mitochondria]. (No3), encoded by HADHA.
- 12.8601 prot_O15254 [extracellular] + pmet_HMR_6453 [mitochondria] -> AMP [mitochondria] + gamma-carboxyethyl-hydroxychroman [mitochondria] + H2O2 [mitochondria] + NADH [mitochondria] + PPi [mitochondria] + propanoyl-CoA [mitochondria]. (No4), encoded by ACOX3.
- 8.4175e-07 prot_O00154 [extracellular] + pmet_HMR_6453 [mitochondria] -> AMP [mitochondria] + gamma-carboxyethyl-hydroxychroman [mitochondria] + H2O2 [mitochondria] + NADH [mitochondria] + PPi [mitochondria] + propanoyl-CoA [mitochondria]. (No5), encoded by ACOT7.
- 1.5964e-07 prot_O14734 [extracellular] + pmet_HMR_6453 [mitochondria] -> AMP [mitochondria] + gamma-carboxyethyl-hydroxychroman [mitochondria] + H2O2 [mitochondria] + NADH [mitochondria] + PPi [mitochondria] + propanoyl-CoA [mitochondria]. (No6), encoded by ACOT8.
- 8.4175e-07 prot_P49753 [extracellular] + pmet_HMR_6453 [mitochondria] -> AMP [mitochondria] + gamma-carboxyethyl-hydroxychroman [mitochondria] + H2O2 [mitochondria] + NADH [mitochondria] + PPi [mitochondria] + propanoyl-CoA [mitochondria]. (No7), encoded by ACOT2.
- 4.9017e-08 prot_P30084 [extracellular] + pmet_HMR_6453 [mitochondria] -> AMP [mitochondria] + gamma-carboxyethyl-hydroxychroman [mitochondria] + H2O2 [mitochondria] + NADH [mitochondria] + PPi [mitochondria] + propanoyl-CoA [mitochondria]. (No8), encoded by ECHS1.
- 4.6296e-05 prot_Q6PCB7 [extracellular] + pmet_HMR_6453 [mitochondria] -> AMP [mitochondria] + gamma-carboxyethyl-hydroxychroman [mitochondria] + H2O2 [mitochondria] + NADH [mitochondria] + PPi [mitochondria] + propanoyl-CoA [mitochondria]. (No9), encoded by SLC27A1.
- 1.4172e-06 prot_P51659 [extracellular] + pmet_HMR_6453 [mitochondria] -> AMP [mitochondria] + gamma-carboxyethyl-hydroxychroman [mitochondria] + H2O2 [mitochondria] + NADH [mitochondria] + PPi [mitochondria] + propanoyl-CoA [mitochondria]. (No10), encoded by HSD17B4.
- 8.4175e-07 prot_Q14032 [extracellular] + pmet_HMR_6453 [mitochondria] -> AMP [mitochondria] + gamma-carboxyethyl-hydroxychroman [mitochondria] + H2O2 [mitochondria] + NADH [mitochondria] + PPi [mitochondria] + propanoyl-CoA [mitochondria]. (No11), encoded by BAAT.
- 1.8769e-05 prot_P55084 [extracellular] + pmet_HMR_6453 [mitochondria] -> AMP [mitochondria] + gamma-carboxyethyl-hydroxychroman [mitochondria] + H2O2 [mitochondria] + NADH [mitochondria] + PPi [mitochondria] + propanoyl-CoA [mitochondria]. (No12), encoded by HADHB.
- 1.5288e-07 prot_Q16836 [extracellular] + pmet_HMR_6453 [mitochondria] -> AMP [mitochondria] + gamma-carboxyethyl-hydroxychroman [mitochondria] + H2O2 [mitochondria] + NADH [mitochondria] + PPi [mitochondria] + propanoyl-CoA [mitochondria]. (No13), encoded by HADH.
- 0.0095785 prot_O14975 [extracellular] + pmet_HMR_6453 [mitochondria] -> AMP [mitochondria] + gamma-carboxyethyl-hydroxychroman [mitochondria] + H2O2 [mitochondria] + NADH [mitochondria] + PPi [mitochondria] + propanoyl-CoA [mitochondria]. (No14), encoded by SLC27A2.
- 4.6296e-05 prot_Q5K4L6 [extracellular] + pmet_HMR_6453 [mitochondria] -> AMP [mitochondria] + gamma-carboxyethyl-hydroxychroman [mitochondria] + H2O2 [mitochondria] + NADH [mitochondria] + PPi [mitochondria] + propanoyl-CoA [mitochondria]. (No15), encoded by SLC27A3.
- 4.6296e-05 prot_Q4L235 [extracellular] + pmet_HMR_6453 [mitochondria] -> AMP [mitochondria] + gamma-carboxyethyl-hydroxychroman [mitochondria] + H2O2 [mitochondria] + NADH [mitochondria] + PPi [mitochondria] + propanoyl-CoA [mitochondria]. (No16), encoded by AASDH.
- 12.8601 prot_Q15067 [extracellular] + pmet_HMR_6453 [mitochondria] -> AMP [mitochondria] + gamma-carboxyethyl-hydroxychroman [mitochondria] + H2O2 [mitochondria] + NADH [mitochondria] + PPi [mitochondria] + propanoyl-CoA [mitochondria]. (No17), encoded by ACOX1.
- 4.6296e-05 prot_Q96CM8 [extracellular] + pmet_HMR_6453 [mitochondria] -> AMP [mitochondria] + gamma-carboxyethyl-hydroxychroman [mitochondria] + H2O2 [mitochondria] + NADH [mitochondria] + PPi [mitochondria] + propanoyl-CoA [mitochondria]. (No18), encoded by ACSF2.
- 4.6296e-05 prot_Q6P1M0 [extracellular] + pmet_HMR_6453 [mitochondria] -> AMP [mitochondria] + gamma-carboxyethyl-hydroxychroman [mitochondria] + H2O2 [mitochondria] + NADH [mitochondria] + PPi [mitochondria] + propanoyl-CoA [mitochondria]. (No19), encoded by SLC27A4.
- 1.8769e-05 prot_P42765 [extracellular] + pmet_HMR_6453 [mitochondria] -> AMP [mitochondria] + gamma-carboxyethyl-hydroxychroman [mitochondria] + H2O2 [mitochondria] + NADH [mitochondria] + PPi [mitochondria] + propanoyl-CoA [mitochondria]. (No20), encoded by ACAA2.
- 4.6296e-05 prot_Q4G176 [extracellular] + pmet_HMR_6453 [mitochondria] -> AMP [mitochondria] + gamma-carboxyethyl-hydroxychroman [mitochondria] + H2O2 [mitochondria] + NADH [mitochondria] + PPi [mitochondria] + propanoyl-CoA [mitochondria]. (No21), encoded by ACSF3.
- 8.4175e-07 prot_Q8N9L9 [extracellular] + pmet_HMR_6453 [mitochondria] -> AMP [mitochondria] + gamma-carboxyethyl-hydroxychroman [mitochondria] + H2O2 [mitochondria] + NADH [mitochondria] + PPi [mitochondria] + propanoyl-CoA [mitochondria]. (No22), encoded by ACOT4.
- 8.4175e-07 prot_Q86TX2 [extracellular] + pmet_HMR_6453 [mitochondria] -> AMP [mitochondria] + gamma-carboxyethyl-hydroxychroman [mitochondria] + H2O2 [mitochondria] + NADH [mitochondria] + PPi [mitochondria] + propanoyl-CoA [mitochondria]. (No23), encoded by ACOT1.
- 4.5612e-06 prot_Q9UHK6 [extracellular] + pmet_HMR_6453 [mitochondria] -> AMP [mitochondria] + gamma-carboxyethyl-hydroxychroman [mitochondria] + H2O2 [mitochondria] + NADH [mitochondria] + PPi [mitochondria] + propanoyl-CoA [mitochondria]. (No24), encoded by AMACR.
- 1.5288e-07 prot_Q99714 [extracellular] + pmet_HMR_6451 [mitochondria] -> 5-carboxy-gamma-chromanol [mitochondria] + acetyl-CoA [mitochondria] + AMP [mitochondria] + H2O2 [mitochondria] + NADH [mitochondria] + PPi [mitochondria]. (No2), encoded by HSD17B10.
- 2.3837e-06 prot_P40939 [extracellular] + pmet_HMR_6451 [mitochondria] -> 5-carboxy-gamma-chromanol [mitochondria] + acetyl-CoA [mitochondria] + AMP [mitochondria] + H2O2 [mitochondria] + NADH [mitochondria] + PPi [mitochondria]. (No3), encoded by HADHA.
- 12.8601 prot_O15254 [extracellular] + pmet_HMR_6451 [mitochondria] -> 5-carboxy-gamma-chromanol [mitochondria] + acetyl-CoA [mitochondria] + AMP [mitochondria] + H2O2 [mitochondria] + NADH [mitochondria] + PPi [mitochondria]. (No4), encoded by ACOX3.
- 8.4175e-07 prot_O00154 [extracellular] + pmet_HMR_6451 [mitochondria] -> 5-carboxy-gamma-chromanol [mitochondria] + acetyl-CoA [mitochondria] + AMP [mitochondria] + H2O2 [mitochondria] + NADH [mitochondria] + PPi [mitochondria]. (No5), encoded by ACOT7.
- 1.5964e-07 prot_O14734 [extracellular] + pmet_HMR_6451 [mitochondria] -> 5-carboxy-gamma-chromanol [mitochondria] + acetyl-CoA [mitochondria] + AMP [mitochondria] + H2O2 [mitochondria] + NADH [mitochondria] + PPi [mitochondria]. (No6), encoded by ACOT8.
- 6.4094e-05 prot_Q16698 [extracellular] + pmet_HMR_6451 [mitochondria] -> 5-carboxy-gamma-chromanol [mitochondria] + acetyl-CoA [mitochondria] + AMP [mitochondria] + H2O2 [mitochondria] + NADH [mitochondria] + PPi [mitochondria]. (No7), encoded by DECR1.
- 8.4175e-07 prot_P49753 [extracellular] + pmet_HMR_6451 [mitochondria] -> 5-carboxy-gamma-chromanol [mitochondria] + acetyl-CoA [mitochondria] + AMP [mitochondria] + H2O2 [mitochondria] + NADH [mitochondria] + PPi [mitochondria]. (No8), encoded by ACOT2.
- 4.9017e-08 prot_P30084 [extracellular] + pmet_HMR_6451 [mitochondria] -> 5-carboxy-gamma-chromanol [mitochondria] + acetyl-CoA [mitochondria] + AMP [mitochondria] + H2O2 [mitochondria] + NADH [mitochondria] + PPi [mitochondria]. (No9), encoded by ECHS1.
- 4.6296e-05 prot_Q6PCB7 [extracellular] + pmet_HMR_6451 [mitochondria] -> 5-carboxy-gamma-chromanol [mitochondria] + acetyl-CoA [mitochondria] + AMP [mitochondria] + H2O2 [mitochondria] + NADH [mitochondria] + PPi [mitochondria]. (No10), encoded by SLC27A1.
- 1.4172e-06 prot_P51659 [extracellular] + pmet_HMR_6451 [mitochondria] -> 5-carboxy-gamma-chromanol [mitochondria] + acetyl-CoA [mitochondria] + AMP [mitochondria] + H2O2 [mitochondria] + NADH [mitochondria] + PPi [mitochondria]. (No11), encoded by HSD17B4.
- 8.4175e-07 prot_Q14032 [extracellular] + pmet_HMR_6451 [mitochondria] -> 5-carboxy-gamma-chromanol [mitochondria] + acetyl-CoA [mitochondria] + AMP [mitochondria] + H2O2 [mitochondria] + NADH [mitochondria] + PPi [mitochondria]. (No12), encoded by BAAT.
- 1.8769e-05 prot_P55084 [extracellular] + pmet_HMR_6451 [mitochondria] -> 5-carboxy-gamma-chromanol [mitochondria] + acetyl-CoA [mitochondria] + AMP [mitochondria] + H2O2 [mitochondria] + NADH [mitochondria] + PPi [mitochondria]. (No13), encoded by HADHB.
- 1.5288e-07 prot_Q16836 [extracellular] + pmet_HMR_6451 [mitochondria] -> 5-carboxy-gamma-chromanol [mitochondria] + acetyl-CoA [mitochondria] + AMP [mitochondria] + H2O2 [mitochondria] + NADH [mitochondria] + PPi [mitochondria]. (No14), encoded by HADH.
- 0.0095785 prot_O14975 [extracellular] + pmet_HMR_6451 [mitochondria] -> 5-carboxy-gamma-chromanol [mitochondria] + acetyl-CoA [mitochondria] + AMP [mitochondria] + H2O2 [mitochondria] + NADH [mitochondria] + PPi [mitochondria]. (No15), encoded by SLC27A2.
- 4.6296e-05 prot_Q5K4L6 [extracellular] + pmet_HMR_6451 [mitochondria] -> 5-carboxy-gamma-chromanol [mitochondria] + acetyl-CoA [mitochondria] + AMP [mitochondria] + H2O2 [mitochondria] + NADH [mitochondria] + PPi [mitochondria]. (No16), encoded by SLC27A3.
- 4.6296e-05 prot_Q4L235 [extracellular] + pmet_HMR_6451 [mitochondria] -> 5-carboxy-gamma-chromanol [mitochondria] + acetyl-CoA [mitochondria] + AMP [mitochondria] + H2O2 [mitochondria] + NADH [mitochondria] + PPi [mitochondria]. (No17), encoded by AASDH.
- 12.8601 prot_Q15067 [extracellular] + pmet_HMR_6451 [mitochondria] -> 5-carboxy-gamma-chromanol [mitochondria] + acetyl-CoA [mitochondria] + AMP [mitochondria] + H2O2 [mitochondria] + NADH [mitochondria] + PPi [mitochondria]. (No18), encoded by ACOX1.
- 4.6296e-05 prot_Q96CM8 [extracellular] + pmet_HMR_6451 [mitochondria] -> 5-carboxy-gamma-chromanol [mitochondria] + acetyl-CoA [mitochondria] + AMP [mitochondria] + H2O2 [mitochondria] + NADH [mitochondria] + PPi [mitochondria]. (No19), encoded by ACSF2.
- 4.6296e-05 prot_Q6P1M0 [extracellular] + pmet_HMR_6451 [mitochondria] -> 5-carboxy-gamma-chromanol [mitochondria] + acetyl-CoA [mitochondria] + AMP [mitochondria] + H2O2 [mitochondria] + NADH [mitochondria] + PPi [mitochondria]. (No20), encoded by SLC27A4.
- 1.8769e-05 prot_P42765 [extracellular] + pmet_HMR_6451 [mitochondria] -> 5-carboxy-gamma-chromanol [mitochondria] + acetyl-CoA [mitochondria] + AMP [mitochondria] + H2O2 [mitochondria] + NADH [mitochondria] + PPi [mitochondria]. (No21), encoded by ACAA2.
- 1.0175e-05 prot_P42126 [extracellular] + pmet_HMR_6451 [mitochondria] -> 5-carboxy-gamma-chromanol [mitochondria] + acetyl-CoA [mitochondria] + AMP [mitochondria] + H2O2 [mitochondria] + NADH [mitochondria] + PPi [mitochondria]. (No22), encoded by ECI1.
- 4.6296e-05 prot_Q4G176 [extracellular] + pmet_HMR_6451 [mitochondria] -> 5-carboxy-gamma-chromanol [mitochondria] + acetyl-CoA [mitochondria] + AMP [mitochondria] + H2O2 [mitochondria] + NADH [mitochondria] + PPi [mitochondria]. (No23), encoded by ACSF3.
- 8.4175e-07 prot_Q8N9L9 [extracellular] + pmet_HMR_6451 [mitochondria] -> 5-carboxy-gamma-chromanol [mitochondria] + acetyl-CoA [mitochondria] + AMP [mitochondria] + H2O2 [mitochondria] + NADH [mitochondria] + PPi [mitochondria]. (No24), encoded by ACOT4.
- 8.4175e-07 prot_Q86TX2 [extracellular] + pmet_HMR_6451 [mitochondria] -> 5-carboxy-gamma-chromanol [mitochondria] + acetyl-CoA [mitochondria] + AMP [mitochondria] + H2O2 [mitochondria] + NADH [mitochondria] + PPi [mitochondria]. (No25), encoded by ACOT1.
- 1.0175e-05 prot_O75521 [extracellular] + pmet_HMR_6451 [mitochondria] -> 5-carboxy-gamma-chromanol [mitochondria] + acetyl-CoA [mitochondria] + AMP [mitochondria] + H2O2 [mitochondria] + NADH [mitochondria] + PPi [mitochondria]. (No26), encoded by ECI2.
- 4.5612e-06 prot_Q9UHK6 [extracellular] + pmet_HMR_6451 [mitochondria] -> 5-carboxy-gamma-chromanol [mitochondria] + acetyl-CoA [mitochondria] + AMP [mitochondria] + H2O2 [mitochondria] + NADH [mitochondria] + PPi [mitochondria]. (No27), encoded by AMACR.
- 6.4094e-05 prot_Q9NUI1 [extracellular] + pmet_HMR_6451 [mitochondria] -> 5-carboxy-gamma-chromanol [mitochondria] + acetyl-CoA [mitochondria] + AMP [mitochondria] + H2O2 [mitochondria] + NADH [mitochondria] + PPi [mitochondria]. (No28), encoded by DECR2.
- 1.5288e-07 prot_Q99714 [extracellular] + pmet_HMR_6450 [mitochondria] -> 7-carboxy-gamma-tocotrienol [mitochondria] + AMP [mitochondria] + H2O2 [mitochondria] + NADH [mitochondria] + PPi [mitochondria] + propanoyl-CoA [mitochondria]. (No2), encoded by HSD17B10.
- 2.3837e-06 prot_P40939 [extracellular] + pmet_HMR_6450 [mitochondria] -> 7-carboxy-gamma-tocotrienol [mitochondria] + AMP [mitochondria] + H2O2 [mitochondria] + NADH [mitochondria] + PPi [mitochondria] + propanoyl-CoA [mitochondria]. (No3), encoded by HADHA.
- 12.8601 prot_O15254 [extracellular] + pmet_HMR_6450 [mitochondria] -> 7-carboxy-gamma-tocotrienol [mitochondria] + AMP [mitochondria] + H2O2 [mitochondria] + NADH [mitochondria] + PPi [mitochondria] + propanoyl-CoA [mitochondria]. (No4), encoded by ACOX3.
- 8.4175e-07 prot_O00154 [extracellular] + pmet_HMR_6450 [mitochondria] -> 7-carboxy-gamma-tocotrienol [mitochondria] + AMP [mitochondria] + H2O2 [mitochondria] + NADH [mitochondria] + PPi [mitochondria] + propanoyl-CoA [mitochondria]. (No5), encoded by ACOT7.
- 1.5964e-07 prot_O14734 [extracellular] + pmet_HMR_6450 [mitochondria] -> 7-carboxy-gamma-tocotrienol [mitochondria] + AMP [mitochondria] + H2O2 [mitochondria] + NADH [mitochondria] + PPi [mitochondria] + propanoyl-CoA [mitochondria]. (No6), encoded by ACOT8.
- 8.4175e-07 prot_P49753 [extracellular] + pmet_HMR_6450 [mitochondria] -> 7-carboxy-gamma-tocotrienol [mitochondria] + AMP [mitochondria] + H2O2 [mitochondria] + NADH [mitochondria] + PPi [mitochondria] + propanoyl-CoA [mitochondria]. (No7), encoded by ACOT2.
- 4.9017e-08 prot_P30084 [extracellular] + pmet_HMR_6450 [mitochondria] -> 7-carboxy-gamma-tocotrienol [mitochondria] + AMP [mitochondria] + H2O2 [mitochondria] + NADH [mitochondria] + PPi [mitochondria] + propanoyl-CoA [mitochondria]. (No8), encoded by ECHS1.
- 4.6296e-05 prot_Q6PCB7 [extracellular] + pmet_HMR_6450 [mitochondria] -> 7-carboxy-gamma-tocotrienol [mitochondria] + AMP [mitochondria] + H2O2 [mitochondria] + NADH [mitochondria] + PPi [mitochondria] + propanoyl-CoA [mitochondria]. (No9), encoded by SLC27A1.
- 1.4172e-06 prot_P51659 [extracellular] + pmet_HMR_6450 [mitochondria] -> 7-carboxy-gamma-tocotrienol [mitochondria] + AMP [mitochondria] + H2O2 [mitochondria] + NADH [mitochondria] + PPi [mitochondria] + propanoyl-CoA [mitochondria]. (No10), encoded by HSD17B4.
- 8.4175e-07 prot_Q14032 [extracellular] + pmet_HMR_6450 [mitochondria] -> 7-carboxy-gamma-tocotrienol [mitochondria] + AMP [mitochondria] + H2O2 [mitochondria] + NADH [mitochondria] + PPi [mitochondria] + propanoyl-CoA [mitochondria]. (No11), encoded by BAAT.
- 1.8769e-05 prot_P55084 [extracellular] + pmet_HMR_6450 [mitochondria] -> 7-carboxy-gamma-tocotrienol [mitochondria] + AMP [mitochondria] + H2O2 [mitochondria] + NADH [mitochondria] + PPi [mitochondria] + propanoyl-CoA [mitochondria]. (No12), encoded by HADHB.
- 1.5288e-07 prot_Q16836 [extracellular] + pmet_HMR_6450 [mitochondria] -> 7-carboxy-gamma-tocotrienol [mitochondria] + AMP [mitochondria] + H2O2 [mitochondria] + NADH [mitochondria] + PPi [mitochondria] + propanoyl-CoA [mitochondria]. (No13), encoded by HADH.
- 0.0095785 prot_O14975 [extracellular] + pmet_HMR_6450 [mitochondria] -> 7-carboxy-gamma-tocotrienol [mitochondria] + AMP [mitochondria] + H2O2 [mitochondria] + NADH [mitochondria] + PPi [mitochondria] + propanoyl-CoA [mitochondria]. (No14), encoded by SLC27A2.
- 4.6296e-05 prot_Q5K4L6 [extracellular] + pmet_HMR_6450 [mitochondria] -> 7-carboxy-gamma-tocotrienol [mitochondria] + AMP [mitochondria] + H2O2 [mitochondria] + NADH [mitochondria] + PPi [mitochondria] + propanoyl-CoA [mitochondria]. (No15), encoded by SLC27A3.
- 4.6296e-05 prot_Q4L235 [extracellular] + pmet_HMR_6450 [mitochondria] -> 7-carboxy-gamma-tocotrienol [mitochondria] + AMP [mitochondria] + H2O2 [mitochondria] + NADH [mitochondria] + PPi [mitochondria] + propanoyl-CoA [mitochondria]. (No16), encoded by AASDH.
- 12.8601 prot_Q15067 [extracellular] + pmet_HMR_6450 [mitochondria] -> 7-carboxy-gamma-tocotrienol [mitochondria] + AMP [mitochondria] + H2O2 [mitochondria] + NADH [mitochondria] + PPi [mitochondria] + propanoyl-CoA [mitochondria]. (No17), encoded by ACOX1.
- 4.6296e-05 prot_Q96CM8 [extracellular] + pmet_HMR_6450 [mitochondria] -> 7-carboxy-gamma-tocotrienol [mitochondria] + AMP [mitochondria] + H2O2 [mitochondria] + NADH [mitochondria] + PPi [mitochondria] + propanoyl-CoA [mitochondria]. (No18), encoded by ACSF2.
- 4.6296e-05 prot_Q6P1M0 [extracellular] + pmet_HMR_6450 [mitochondria] -> 7-carboxy-gamma-tocotrienol [mitochondria] + AMP [mitochondria] + H2O2 [mitochondria] + NADH [mitochondria] + PPi [mitochondria] + propanoyl-CoA [mitochondria]. (No19), encoded by SLC27A4.
- 1.8769e-05 prot_P42765 [extracellular] + pmet_HMR_6450 [mitochondria] -> 7-carboxy-gamma-tocotrienol [mitochondria] + AMP [mitochondria] + H2O2 [mitochondria] + NADH [mitochondria] + PPi [mitochondria] + propanoyl-CoA [mitochondria]. (No20), encoded by ACAA2.
- 4.6296e-05 prot_Q4G176 [extracellular] + pmet_HMR_6450 [mitochondria] -> 7-carboxy-gamma-tocotrienol [mitochondria] + AMP [mitochondria] + H2O2 [mitochondria] + NADH [mitochondria] + PPi [mitochondria] + propanoyl-CoA [mitochondria]. (No21), encoded by ACSF3.
- 8.4175e-07 prot_Q8N9L9 [extracellular] + pmet_HMR_6450 [mitochondria] -> 7-carboxy-gamma-tocotrienol [mitochondria] + AMP [mitochondria] + H2O2 [mitochondria] + NADH [mitochondria] + PPi [mitochondria] + propanoyl-CoA [mitochondria]. (No22), encoded by ACOT4.
- 8.4175e-07 prot_Q86TX2 [extracellular] + pmet_HMR_6450 [mitochondria] -> 7-carboxy-gamma-tocotrienol [mitochondria] + AMP [mitochondria] + H2O2 [mitochondria] + NADH [mitochondria] + PPi [mitochondria] + propanoyl-CoA [mitochondria]. (No23), encoded by ACOT1.
- 4.5612e-06 prot_Q9UHK6 [extracellular] + pmet_HMR_6450 [mitochondria] -> 7-carboxy-gamma-tocotrienol [mitochondria] + AMP [mitochondria] + H2O2 [mitochondria] + NADH [mitochondria] + PPi [mitochondria] + propanoyl-CoA [mitochondria]. (No24), encoded by AMACR.
- 1.5288e-07 prot_Q99714 [extracellular] + pmet_HMR_6448 [mitochondria] -> 9-carboxy-gamma-tocotrienol [mitochondria] + acetyl-CoA [mitochondria] + AMP [mitochondria] + H2O2 [mitochondria] + NADH [mitochondria] + PPi [mitochondria]. (No2), encoded by HSD17B10.
- 2.3837e-06 prot_P40939 [extracellular] + pmet_HMR_6448 [mitochondria] -> 9-carboxy-gamma-tocotrienol [mitochondria] + acetyl-CoA [mitochondria] + AMP [mitochondria] + H2O2 [mitochondria] + NADH [mitochondria] + PPi [mitochondria]. (No3), encoded by HADHA.
- 12.8601 prot_O15254 [extracellular] + pmet_HMR_6448 [mitochondria] -> 9-carboxy-gamma-tocotrienol [mitochondria] + acetyl-CoA [mitochondria] + AMP [mitochondria] + H2O2 [mitochondria] + NADH [mitochondria] + PPi [mitochondria]. (No4), encoded by ACOX3.
- 8.4175e-07 prot_O00154 [extracellular] + pmet_HMR_6448 [mitochondria] -> 9-carboxy-gamma-tocotrienol [mitochondria] + acetyl-CoA [mitochondria] + AMP [mitochondria] + H2O2 [mitochondria] + NADH [mitochondria] + PPi [mitochondria]. (No5), encoded by ACOT7.
- 1.5964e-07 prot_O14734 [extracellular] + pmet_HMR_6448 [mitochondria] -> 9-carboxy-gamma-tocotrienol [mitochondria] + acetyl-CoA [mitochondria] + AMP [mitochondria] + H2O2 [mitochondria] + NADH [mitochondria] + PPi [mitochondria]. (No6), encoded by ACOT8.
- 6.4094e-05 prot_Q16698 [extracellular] + pmet_HMR_6448 [mitochondria] -> 9-carboxy-gamma-tocotrienol [mitochondria] + acetyl-CoA [mitochondria] + AMP [mitochondria] + H2O2 [mitochondria] + NADH [mitochondria] + PPi [mitochondria]. (No7), encoded by DECR1.
- 8.4175e-07 prot_P49753 [extracellular] + pmet_HMR_6448 [mitochondria] -> 9-carboxy-gamma-tocotrienol [mitochondria] + acetyl-CoA [mitochondria] + AMP [mitochondria] + H2O2 [mitochondria] + NADH [mitochondria] + PPi [mitochondria]. (No8), encoded by ACOT2.
- 4.9017e-08 prot_P30084 [extracellular] + pmet_HMR_6448 [mitochondria] -> 9-carboxy-gamma-tocotrienol [mitochondria] + acetyl-CoA [mitochondria] + AMP [mitochondria] + H2O2 [mitochondria] + NADH [mitochondria] + PPi [mitochondria]. (No9), encoded by ECHS1.
- 4.6296e-05 prot_Q6PCB7 [extracellular] + pmet_HMR_6448 [mitochondria] -> 9-carboxy-gamma-tocotrienol [mitochondria] + acetyl-CoA [mitochondria] + AMP [mitochondria] + H2O2 [mitochondria] + NADH [mitochondria] + PPi [mitochondria]. (No10), encoded by SLC27A1.
- 1.4172e-06 prot_P51659 [extracellular] + pmet_HMR_6448 [mitochondria] -> 9-carboxy-gamma-tocotrienol [mitochondria] + acetyl-CoA [mitochondria] + AMP [mitochondria] + H2O2 [mitochondria] + NADH [mitochondria] + PPi [mitochondria]. (No11), encoded by HSD17B4.
- 8.4175e-07 prot_Q14032 [extracellular] + pmet_HMR_6448 [mitochondria] -> 9-carboxy-gamma-tocotrienol [mitochondria] + acetyl-CoA [mitochondria] + AMP [mitochondria] + H2O2 [mitochondria] + NADH [mitochondria] + PPi [mitochondria]. (No12), encoded by BAAT.
- 1.8769e-05 prot_P55084 [extracellular] + pmet_HMR_6448 [mitochondria] -> 9-carboxy-gamma-tocotrienol [mitochondria] + acetyl-CoA [mitochondria] + AMP [mitochondria] + H2O2 [mitochondria] + NADH [mitochondria] + PPi [mitochondria]. (No13), encoded by HADHB.
- 1.5288e-07 prot_Q16836 [extracellular] + pmet_HMR_6448 [mitochondria] -> 9-carboxy-gamma-tocotrienol [mitochondria] + acetyl-CoA [mitochondria] + AMP [mitochondria] + H2O2 [mitochondria] + NADH [mitochondria] + PPi [mitochondria]. (No14), encoded by HADH.
- 0.0095785 prot_O14975 [extracellular] + pmet_HMR_6448 [mitochondria] -> 9-carboxy-gamma-tocotrienol [mitochondria] + acetyl-CoA [mitochondria] + AMP [mitochondria] + H2O2 [mitochondria] + NADH [mitochondria] + PPi [mitochondria]. (No15), encoded by SLC27A2.
- 4.6296e-05 prot_Q5K4L6 [extracellular] + pmet_HMR_6448 [mitochondria] -> 9-carboxy-gamma-tocotrienol [mitochondria] + acetyl-CoA [mitochondria] + AMP [mitochondria] + H2O2 [mitochondria] + NADH [mitochondria] + PPi [mitochondria]. (No16), encoded by SLC27A3.
- 4.6296e-05 prot_Q4L235 [extracellular] + pmet_HMR_6448 [mitochondria] -> 9-carboxy-gamma-tocotrienol [mitochondria] + acetyl-CoA [mitochondria] + AMP [mitochondria] + H2O2 [mitochondria] + NADH [mitochondria] + PPi [mitochondria]. (No17), encoded by AASDH.
- 12.8601 prot_Q15067 [extracellular] + pmet_HMR_6448 [mitochondria] -> 9-carboxy-gamma-tocotrienol [mitochondria] + acetyl-CoA [mitochondria] + AMP [mitochondria] + H2O2 [mitochondria] + NADH [mitochondria] + PPi [mitochondria]. (No18), encoded by ACOX1.
- 4.6296e-05 prot_Q96CM8 [extracellular] + pmet_HMR_6448 [mitochondria] -> 9-carboxy-gamma-tocotrienol [mitochondria] + acetyl-CoA [mitochondria] + AMP [mitochondria] + H2O2 [mitochondria] + NADH [mitochondria] + PPi [mitochondria]. (No19), encoded by ACSF2.
- 4.6296e-05 prot_Q6P1M0 [extracellular] + pmet_HMR_6448 [mitochondria] -> 9-carboxy-gamma-tocotrienol [mitochondria] + acetyl-CoA [mitochondria] + AMP [mitochondria] + H2O2 [mitochondria] + NADH [mitochondria] + PPi [mitochondria]. (No20), encoded by SLC27A4.
- 1.8769e-05 prot_P42765 [extracellular] + pmet_HMR_6448 [mitochondria] -> 9-carboxy-gamma-tocotrienol [mitochondria] + acetyl-CoA [mitochondria] + AMP [mitochondria] + H2O2 [mitochondria] + NADH [mitochondria] + PPi [mitochondria]. (No21), encoded by ACAA2.
- 1.0175e-05 prot_P42126 [extracellular] + pmet_HMR_6448 [mitochondria] -> 9-carboxy-gamma-tocotrienol [mitochondria] + acetyl-CoA [mitochondria] + AMP [mitochondria] + H2O2 [mitochondria] + NADH [mitochondria] + PPi [mitochondria]. (No22), encoded by ECI1.
- 4.6296e-05 prot_Q4G176 [extracellular] + pmet_HMR_6448 [mitochondria] -> 9-carboxy-gamma-tocotrienol [mitochondria] + acetyl-CoA [mitochondria] + AMP [mitochondria] + H2O2 [mitochondria] + NADH [mitochondria] + PPi [mitochondria]. (No23), encoded by ACSF3.
- 8.4175e-07 prot_Q8N9L9 [extracellular] + pmet_HMR_6448 [mitochondria] -> 9-carboxy-gamma-tocotrienol [mitochondria] + acetyl-CoA [mitochondria] + AMP [mitochondria] + H2O2 [mitochondria] + NADH [mitochondria] + PPi [mitochondria]. (No24), encoded by ACOT4.
- 8.4175e-07 prot_Q86TX2 [extracellular] + pmet_HMR_6448 [mitochondria] -> 9-carboxy-gamma-tocotrienol [mitochondria] + acetyl-CoA [mitochondria] + AMP [mitochondria] + H2O2 [mitochondria] + NADH [mitochondria] + PPi [mitochondria]. (No25), encoded by ACOT1.
- 1.0175e-05 prot_O75521 [extracellular] + pmet_HMR_6448 [mitochondria] -> 9-carboxy-gamma-tocotrienol [mitochondria] + acetyl-CoA [mitochondria] + AMP [mitochondria] + H2O2 [mitochondria] + NADH [mitochondria] + PPi [mitochondria]. (No26), encoded by ECI2.
- 4.5612e-06 prot_Q9UHK6 [extracellular] + pmet_HMR_6448 [mitochondria] -> 9-carboxy-gamma-tocotrienol [mitochondria] + acetyl-CoA [mitochondria] + AMP [mitochondria] + H2O2 [mitochondria] + NADH [mitochondria] + PPi [mitochondria]. (No27), encoded by AMACR.
- 6.4094e-05 prot_Q9NUI1 [extracellular] + pmet_HMR_6448 [mitochondria] -> 9-carboxy-gamma-tocotrienol [mitochondria] + acetyl-CoA [mitochondria] + AMP [mitochondria] + H2O2 [mitochondria] + NADH [mitochondria] + PPi [mitochondria]. (No28), encoded by DECR2.
- 13-carboxy-gamma-tocopherol + ATP + CoA + H+ + H2O + NAD+ + O2 -> 11-carboxy-gamma-chromanol + AMP + H2O2 + NADH + PPi + propanoyl-CoA in the mitochondria. HMR_6470, no gene assigned.
- 11-carboxy-gamma-chromanol + ATP + CoA + H+ + H2O + NAD+ + O2 -> pmet_HMR_6471 in the mitochondria. (arm), encoded by ACAA1 or HSD17B10 or HADHA or ACOX3 or ACOT7 or ACOT8 or ACOT2 or ECHS1 or SLC27A1 or HSD17B4 or BAAT or HADHB or HADH or SLC27A2 or SLC27A3 or AASDH or ACOX1 or ACSF2 or SLC27A4 or ACAA2 or ACSF3 or ACOT4 or ACOT1 or AMACR.
- 1.8769e-05 prot_P09110 [extracellular] + pmet_HMR_6471 [mitochondria] -> 9-carboxy-gamma-chromanol [mitochondria] + acetyl-CoA [mitochondria] + AMP [mitochondria] + H2O2 [mitochondria] + NADH [mitochondria] + PPi [mitochondria]. (No1), encoded by ACAA1.